UTEX (1) (iGEM-IISERP/Dry-Lab-2021): Transport
Organism: an organism or community that the file does not name
115 reactions and 79 genes.
The model file names no subsystems; reactions are grouped by the subsystem or pathway that their identifiers have in BiGG, VMH, KEGG or MetaCyc, so a group may be only a fragment of its pathway.

1. ATP synthetase(u), EC 3.6.3.14
   14 H+ [lysosome] + 3 ADP [cytoplasm] + 3 Phosphate [cytoplasm] => 11 H+ [cytoplasm] + 3 ATP [cytoplasm] + 3 H2O [cytoplasm]
   Genes: M744_01360 and M744_01350 and M744_01345 and M744_01335 and M744_01340 and M744_01330 and M744_04715 and M744_04710 and M744_01355 and M744_01365

2. ATP synthase (four protons for one ATP) (periplasm), EC 3.6.3.14
   3 ADP [cytoplasm] + 3 Phosphate [cytoplasm] + 14 H+ [periplasm] => 11 H+ [cytoplasm] + 3 ATP [cytoplasm] + 3 H2O [cytoplasm]
   Genes: M744_01360 and M744_01350 and M744_01345 and M744_01335 and M744_01340 and M744_01330 and M744_04715 and M744_04710 and M744_01355 and M744_01365

3. Potassium transport pp
   H+ [periplasm] + K+ [periplasm] => H+ [cytoplasm] + K+ [cytoplasm]
   Genes: M744_11265 and M744_11270 and M744_11770

4. Methyl solanyl benzoquinone methyl transferase (periplasm)
   S-Adenosyl-L-methionine [cytoplasm] + 2-methyl-6-solanyl-1,4-benzoquinone [cytoplasm] => H+ [cytoplasm] + Plastoquinol-9 [periplasm] + S-Adenosyl-homocysteine [cytoplasm]
   Genes: M744_13870

5. Methyl solanyl benzoquinone methyl transferase (lumen)
   S-Adenosyl-L-methionine [cytoplasm] + 2-methyl-6-solanyl-1,4-benzoquinone [cytoplasm] => H+ [cytoplasm] + Plastoquinol-9 [lysosome] + S-Adenosyl-homocysteine [cytoplasm]
   Genes: M744_13870

6. sodium transport out via proton antiport (cytoplasm to periplasm)
   H+ [periplasm] + Na+ [cytoplasm] <=> H+ [cytoplasm] + Na+ [periplasm]
   Genes: (M744_12695 or M744_10315) and M744_04470

7. Diffusion transport
   2-Phosphoglycolate [peroxisome] => 2-Phosphoglycolate [cytoplasm]

8. Diffusion transport
   3-Phosphoglycerate [peroxisome] => 3-Phosphoglycerate [cytoplasm]

9. Bicarbonate transport via ABC system (periplasm)
   ATP [cytoplasm] + H2O [cytoplasm] + H2CO3 [periplasm] => ADP [cytoplasm] + Phosphate [cytoplasm] + H+ [cytoplasm] + H2CO3 [cytoplasm]
   Genes: M744_08435 and M744_08440 and M744_08445 and M744_08450

10. Diffusion transport
   H2CO3 [cytoplasm] => H2CO3 [peroxisome]

11. Biomass transport pp
   Biomass [cytoplasm] => Biomass [periplasm]

12. Biomass transport ext
   Biomass [periplasm] => Biomass [extracellular]

13. co transport via diffusion (extracellular to periplasm)
   CO [extracellular] <=> CO [periplasm]

14. 2-(beta-D-Glucosyl)-sn-glycerol transport ext
   2-(beta-D-Glucosyl)-sn-glycerol [extracellular] <=> 2-(beta-D-Glucosyl)-sn-glycerol [periplasm]

15. Glucosylglycerol ABC transporter (periplasm)
   ATP [cytoplasm] + H2O [cytoplasm] + 2-(beta-D-Glucosyl)-sn-glycerol [periplasm] => ADP [cytoplasm] + Phosphate [cytoplasm] + H+ [cytoplasm] + 2-(beta-D-Glucosyl)-sn-glycerol [cytoplasm]
   Genes: M744_11900 and M744_00325 and M744_00605

16. Diffusion transport
   H+ [cytoplasm] <=> H+ [peroxisome]

17. Proton transport ext
   H+ [extracellular] <=> H+ [periplasm]

18. Diffusion transport
   H2O [cytoplasm] <=> H2O [peroxisome]

19. Water transport ltr
   H2O [cytoplasm] <=> H2O [lysosome]
   Genes: M744_08900

20. Isoprene transport via diffusion (cytoplasm to extracellular)
   Isoprene [cytoplasm] => Isoprene [extracellular]

21. Potasium transport via diffusion (extracellular to periplasm)
   K+ [extracellular] <=> K+ [periplasm]

22. Malate transport pp
   H+ [periplasm] + L-Malate [periplasm] <=> H+ [cytoplasm] + L-Malate [cytoplasm]

23. Active co2 transporter facilitator (tilacoide)
   3 H+ [cytoplasm] + H2O [cytoplasm] + Plastoquinone A [lysosome] + NADPH [cytoplasm] + CO2 [periplasm] => 3 H+ [lysosome] + Plastoquinol-9 [lysosome] + NADP [cytoplasm] + H2CO3 [cytoplasm]
   Genes: M744_09900 and M744_09515 and M744_10750 and M744_09885 and M744_09890 and M744_07765 and M744_09895 and M744_10740 and M744_10745 and M744_06510 and M744_05170 and M744_01630 and M744_01625 and M744_03420 and M744_05920 and M744_05925 and M744_05915 and M744_05910

24. Active co2 transporter facilitator (periplasm)
   3 H+ [cytoplasm] + H2O [cytoplasm] + Plastoquinone A [periplasm] + NADPH [cytoplasm] + CO2 [periplasm] => 3 H+ [periplasm] + Plastoquinol-9 [periplasm] + NADP [cytoplasm] + H2CO3 [cytoplasm]
   Genes: M744_09900 and M744_09515 and M744_10750 and M744_09885 and M744_09890 and M744_07765 and M744_09895 and M744_10740 and M744_10745 and M744_06510 and M744_05170 and M744_01630 and M744_01625 and M744_03420 and M744_13795 and M744_01470 and M744_01475

25. Ammonia (ireversible) transport pp
   H+ [periplasm] + NH3 [periplasm] => H+ [cytoplasm] + NH3 [cytoplasm]
   Genes: M744_00755 or M744_04905

26. Diffusion transport
   O2 [cytoplasm] <=> O2 [peroxisome]

27. Oxygen transport ltr
   O2 [cytoplasm] <=> O2 [lysosome]

28. Photon transport ext
   Photosystem 1 photon [extracellular] <=> Photosystem 1 photon [periplasm]

29. Photon transport pp
   Photosystem 1 photon [periplasm] <=> Photosystem 1 photon [cytoplasm]

30. Photon transport ext
   Photosystem 2 photon [extracellular] <=> Photosystem 2 photon [periplasm]

31. Photon transport pp
   Photosystem 2 photon [periplasm] <=> Photosystem 2 photon [cytoplasm]

32. Pyruvate transport pp
   H+ [periplasm] + Pyruvate [periplasm] <=> H+ [cytoplasm] + Pyruvate [cytoplasm]

33. Diffusion transport
   D-Ribulose 1,5-bisphosphate [cytoplasm] => D-Ribulose 1,5-bisphosphate [peroxisome]

34. Fe3+-ABC transport, EC 3.6.3.30, 7.2.2.e
   ATP [cytoplasm] + H2O [cytoplasm] + fe3 [extracellular] => ADP [cytoplasm] + Phosphate [cytoplasm] + H+ [cytoplasm] + fe3 [cytoplasm]
   Genes: M744_09545 and M744_09555 and M744_09560

35. Acetate transport via diffusion (extracellular to periplasm)
   Acetate [extracellular] <=> Acetate [periplasm]

36. acetate reversible transport via proton symport (periplasm), EC 2.A.1.13.-
   H+ [periplasm] + Acetate [periplasm] <=> H+ [cytoplasm] + Acetate [cytoplasm]

37. alpha-ketoglutarate transport via diffusion (extracellular to periplasm)
   2-Oxoglutarate [extracellular] <=> 2-Oxoglutarate [periplasm]

38. 2-Oxoglutarate transport pp
   H+ [periplasm] + 2-Oxoglutarate [periplasm] <=> H+ [cytoplasm] + 2-Oxoglutarate [cytoplasm]

39. L-alanine transport via ABC system (periplasm), EC 3.6.3.22
   ATP [cytoplasm] + H2O [cytoplasm] + L-Alanine [periplasm] => ADP [cytoplasm] + Phosphate [cytoplasm] + H+ [cytoplasm] + L-Alanine [cytoplasm]
   Genes: M744_07140 and M744_06965 and M744_05460 and M744_06970 and M744_12675

40. L-arginine transport via diffusion (extracellular to periplasm)
   L-Arginine [extracellular] <=> L-Arginine [periplasm]

41. L-arginine transport via ABC system (periplasm), EC 3.6.3.21, 3.A.1.3.-
   ATP [cytoplasm] + H2O [cytoplasm] + L-Arginine [periplasm] => ADP [cytoplasm] + Phosphate [cytoplasm] + H+ [cytoplasm] + L-Arginine [cytoplasm]
   Genes: M744_01780 and M744_01785

42. calcium (Ca+2) transport via diffusion (extracellular to periplasm)
   Ca2+ [extracellular] <=> Ca2+ [periplasm]

43. calcium (Ca+2) transport out via proton antiport (periplasm), EC 2.A.19.-.-
   H+ [periplasm] + Ca2+ [cytoplasm] <=> H+ [cytoplasm] + Ca2+ [periplasm]
   Genes: M744_02980

44. citrate transport via diffusion (extracellular to periplasm)
   Citrate [extracellular] <=> Citrate [periplasm]

45. Citrate transport pp
   H+ [periplasm] + Citrate [periplasm] <=> H+ [cytoplasm] + Citrate [cytoplasm]

46. CO2 transport ext
   CO2 [extracellular] <=> CO2 [cytoplasm]

47. CO2 transporter via diffusion (periplasm)
   CO2 [cytoplasm] => CO2 [periplasm]

48. cobalt (Co+2) transport via diffusion (extracellular to periplasm)
   Co2+ [extracellular] <=> Co2+ [periplasm]

49. Cobalt (Co+2) ABC transporter (periplasm)
   ATP [cytoplasm] + H2O [cytoplasm] + Co2+ [periplasm] => ADP [cytoplasm] + Phosphate [cytoplasm] + H+ [cytoplasm] + Co2+ [cytoplasm]
   Genes: M744_08290

50. Cobalt (Co+2) ABC transporter (periplasm)
   ATP [cytoplasm] + H2O [cytoplasm] + Co2+ [cytoplasm] => ADP [cytoplasm] + Phosphate [cytoplasm] + H+ [cytoplasm] + Co2+ [periplasm]
   Genes: M744_08895

51. Cyanate transport via diffusion (extracellular to periplasm)
   Cyanate [extracellular] <=> Cyanate [periplasm]

52. Cyanate transport via proton symport (periplasm)
   H+ [periplasm] + Cyanate [periplasm] <=> H+ [cytoplasm] + Cyanate [cytoplasm]

53. iron (II) transport via diffusion (extracellular to periplasm)
   Fe2+ [extracellular] <=> Fe2+ [periplasm]

54. iron (II) transport via ABC system (periplasm)
   ATP [cytoplasm] + H2O [cytoplasm] + Fe2+ [periplasm] => ADP [cytoplasm] + Phosphate [cytoplasm] + H+ [cytoplasm] + Fe2+ [cytoplasm]
   Genes: M744_13845

55. iron (III) transport via diffusion (extracellular to periplasm)
   fe3 [extracellular] <=> fe3 [periplasm]

56. D-fructose transport via diffusion (extracellular to periplasm)
   D-Fructose [extracellular] <=> D-Fructose [periplasm]

57. D-fructose transport in via proton symport (periplasm)
   H+ [periplasm] + D-Fructose [periplasm] => H+ [cytoplasm] + D-Fructose [cytoplasm]
   Genes: M744_05150

58. Fumarate transport via diffusion (extracellular to periplasm)
   Fumarate [extracellular] <=> Fumarate [periplasm]

59. Fumarate transport pp
   H+ [periplasm] + Fumarate [periplasm] <=> H+ [cytoplasm] + Fumarate [cytoplasm]

60. L-glutamine transport via diffusion (extracellular to periplasm)
   L-Glutamine [extracellular] <=> L-Glutamine [periplasm]

61. L-glutamine transport via ABC system (periplasm), EC 3.6.3.21, 7.4.2.1
   ATP [cytoplasm] + H2O [cytoplasm] + L-Glutamine [periplasm] => ADP [cytoplasm] + Phosphate [cytoplasm] + H+ [cytoplasm] + L-Glutamine [cytoplasm]
   Genes: M744_07140 and M744_06965 and M744_05460 and M744_06970 and M744_12675 or M744_01780 and M744_01785

62. L-glutamate transport via diffusion (extracellular to periplasm)
   L-Glutamate [extracellular] <=> L-Glutamate [periplasm]

63. Na+/glutamate symport (periplasm)
   Na+ [periplasm] + L-Glutamate [periplasm] <=> L-Glutamate [cytoplasm] + Na+ [cytoplasm]

64. Glycine transport via diffusion (extracellular to periplasm)
   Glycine [extracellular] <=> Glycine [periplasm]

65. glycine transport via ABC system
   ATP [cytoplasm] + H2O [cytoplasm] + Glycine [periplasm] => ADP [cytoplasm] + Phosphate [cytoplasm] + H+ [cytoplasm] + Glycine [cytoplasm]
   Genes: M744_07140 and M744_06965 and M744_05460 and M744_06970 and M744_12675

66. Water transport ext
   H2O [extracellular] <=> H2O [periplasm]

67. Water transport pp
   H2O [periplasm] <=> H2O [cytoplasm]
   Genes: M744_08900

68. Hydrogen transport ext
   H2 [extracellular] <=> H2 [periplasm]

69. Hydrogen transport pp
   H2 [periplasm] <=> H2 [cytoplasm]

70. L-histidine transport via diffusion (extracellular to periplasm)
   L-Histidine [extracellular] <=> L-Histidine [periplasm]

71. L-histidine transport via ABC system (periplasm), EC 3.6.3.21
   ATP [cytoplasm] + H2O [cytoplasm] + L-Histidine [periplasm] => ADP [cytoplasm] + Phosphate [cytoplasm] + H+ [cytoplasm] + L-Histidine [cytoplasm]
   Genes: M744_07140 and M744_06965 and M744_05460 and M744_06970 and M744_12675 or M744_01780 and M744_01785

72. L-leucine transport via diffusion (extracellular to periplasm)
   L-Leucine [extracellular] <=> L-Leucine [periplasm]

73. L-leucine transport via ABC system (periplasm), EC 3.6.3.22
   ATP [cytoplasm] + H2O [cytoplasm] + L-Leucine [periplasm] => ADP [cytoplasm] + Phosphate [cytoplasm] + H+ [cytoplasm] + L-Leucine [cytoplasm]
   Genes: M744_07140 and M744_06965 and M744_05460 and M744_06970 and M744_12675

74. L-lysine transport via diffusion (extracellular to periplasm)
   L-Lysine [extracellular] <=> L-Lysine [periplasm]

75. L-lysine transport via ABC system (periplasm), EC 3.6.3.21
   ATP [cytoplasm] + H2O [cytoplasm] + L-Lysine [periplasm] => ADP [cytoplasm] + Phosphate [cytoplasm] + H+ [cytoplasm] + L-Lysine [cytoplasm]
   Genes: M744_01780 and M744_01785

76. magnesium (Mg+2) transport via diffusion (extracellular to periplasm), EC 1.A.35.-.-
   Mg [extracellular] <=> Mg [periplasm]

77. Magnesium (Mg2+) transport via ABC system (periplasm)
   ATP [cytoplasm] + H2O [cytoplasm] + Mg [periplasm] => ADP [cytoplasm] + Phosphate [cytoplasm] + H+ [cytoplasm] + Mg [cytoplasm]
   Genes: M744_10285

78. Mg transport pp, EC 1.A.35.-.-
   ATP [cytoplasm] + H2O [cytoplasm] + Mg [periplasm] => ADP [cytoplasm] + Phosphate [cytoplasm] + H+ [cytoplasm] + Mg [cytoplasm]
   Genes: M744_10285

79. Manganese (Mn+2) transport via diffusion (extracellular to periplasm)
   Mn2+ [extracellular] <=> Mn2+ [periplasm]

80. manganese (Mn+2) transport in via proton symport (periplasm), EC 2.A.55.-.-
   H+ [periplasm] + Mn2+ [periplasm] => H+ [cytoplasm] + Mn2+ [cytoplasm]
   Genes: (M744_10030 and M744_10035 and M744_10040) or (M744_03335 and M744_03330 and M744_03340)

81. molybdate transport via diffusion (extracellular to periplasm)
   Molybdate [extracellular] <=> Molybdate [periplasm]

82. sodium transport via diffusion (extracellular to periplasm)
   Na+ [extracellular] <=> Na+ [periplasm]

83. ammonia transport via diffusion (extracellular to periplasm)
   NH3 [extracellular] <=> NH3 [periplasm]

84. ammonia ireversible transport (periplasm)
   H+ [periplasm] + NH3 [periplasm] => H+ [cytoplasm] + NH3 [cytoplasm]
   Genes: M744_00755 or M744_04905

85. nickel transport via diffusion (extracellular to periplasm)
   Ni2+ [extracellular] <=> Ni2+ [periplasm]

86. Nickle (Ni+2) ABC transporter (periplasm), EC 3.6.3.24
   ATP [cytoplasm] + H2O [cytoplasm] + Ni2+ [periplasm] => ADP [cytoplasm] + Phosphate [cytoplasm] + H+ [cytoplasm] + Ni2+ [cytoplasm]
   Genes: M744_08290

87. nitrate transport via diffusion (extracellular to periplasm)
   Nitrate [extracellular] <=> Nitrate [periplasm]

88. Oxygen transport ext
   O2 [extracellular] <=> O2 [periplasm]

89. phosphate transport via diffusion (extracellular to periplasm)
   Phosphate [extracellular] <=> Phosphate [periplasm]

90. L-proline transport via diffusion (extracellular to periplasm)
   L-Proline [extracellular] <=> L-Proline [periplasm]

91. L-proline transport via ABC system (periplasm), EC 3.6.3.22
   ATP [cytoplasm] + H2O [cytoplasm] + L-Proline [periplasm] => ADP [cytoplasm] + Phosphate [cytoplasm] + H+ [cytoplasm] + L-Proline [cytoplasm]
   Genes: M744_07140 and M744_06965 and M744_05460 and M744_06970 and M744_12675

92. putrescine transport via diffusion (extracellular to periplasm)
   Putrescine [extracellular] <=> Putrescine [periplasm]

93. putrescine transport via ABC system (periplasm), EC 3.6.3.31
   ATP [cytoplasm] + H2O [cytoplasm] + Putrescine [periplasm] => ADP [cytoplasm] + Phosphate [cytoplasm] + H+ [cytoplasm] + Putrescine [cytoplasm]

94. putrescine transport in via proton symport
   H+ [periplasm] + Putrescine [periplasm] => H+ [cytoplasm] + Putrescine [cytoplasm]

95. L-serine transport via diffusion (extracellular to periplasm)
   L-Serine [extracellular] <=> L-Serine [periplasm]

96. sulfate transport via diffusion (extracellular to periplasm)
   Sulfate [extracellular] <=> Sulfate [periplasm]

97. sulfate transport via ABC system (periplasm), EC 3.6.3.25
   ATP [cytoplasm] + H2O [cytoplasm] + Sulfate [periplasm] => ADP [cytoplasm] + Phosphate [cytoplasm] + H+ [cytoplasm] + Sulfate [cytoplasm]
   Genes: M744_08080 and M744_08075 and M744_08060 and M744_08085

98. spermidine transport via diffusion (extracellular to periplasm)
   Spermidine [extracellular] <=> Spermidine [periplasm]

99. spermidine transport via ABC system (periplasm), EC 3.6.3.31
   ATP [cytoplasm] + H2O [cytoplasm] + Spermidine [periplasm] => ADP [cytoplasm] + Phosphate [cytoplasm] + H+ [cytoplasm] + Spermidine [cytoplasm]

100. spermidine transport in via proton symport
   H+ [periplasm] + Spermidine [periplasm] => H+ [cytoplasm] + Spermidine [cytoplasm]

101. succinate transport via diffusion (extracellular to periplasm)
   Succinate [extracellular] <=> Succinate [periplasm]

102. Succinate transport pp
   H+ [periplasm] + Succinate [periplasm] <=> H+ [cytoplasm] + Succinate [cytoplasm]

103. sucrose transport transport via diffusion (extracellular to periplasm)
   Sucrose [extracellular] <=> Sucrose [periplasm]

104. sucrose ABC transporter (periplasm)
   ATP [cytoplasm] + H2O [cytoplasm] + Sucrose [periplasm] => ADP [cytoplasm] + Phosphate [cytoplasm] + H+ [cytoplasm] + Sucrose [cytoplasm]
   Genes: M744_11900 and M744_00325 and M744_00605

105. Urea transport via diffusion (extracellular to periplasm)
   Urea [extracellular] <=> Urea [periplasm]

106. zinc (Zn+2) transport via diffusion (extracellular to periplasm)
   Zn2+ [extracellular] <=> Zn2+ [periplasm]

107. zinc (Zn+2) transport via ABC system (periplasm), EC 3.A.1.15.-, 7.2.2.s
   ATP [cytoplasm] + H2O [cytoplasm] + Zn2+ [periplasm] => ADP [cytoplasm] + Phosphate [cytoplasm] + H+ [cytoplasm] + Zn2+ [cytoplasm]
   Genes: (M744_10030 and M744_10035 and M744_10040) or (M744_03335 and M744_03330 and M744_03340)

108. Zinc (Zn+2) ABC transporter (periplasm), EC 3.6.3.5, 7.2.2.j
   ATP [cytoplasm] + H2O [cytoplasm] + Zn2+ [cytoplasm] => ADP [cytoplasm] + Phosphate [cytoplasm] + H+ [cytoplasm] + Zn2+ [periplasm]
   Genes: M744_08895

109. calcium transport via ABC system, EC 3.6.3.-
   ATP [cytoplasm] + H2O [cytoplasm] + Ca2+ [extracellular] => ADP [cytoplasm] + Phosphate [cytoplasm] + H+ [cytoplasm] + Ca2+ [cytoplasm]
   Genes: M744_11255

110. Copper transport via ABC system
   ATP [cytoplasm] + H2O [cytoplasm] + Cu2+ [extracellular] => ADP [cytoplasm] + Phosphate [cytoplasm] + H+ [cytoplasm] + Cu2+ [cytoplasm]
   Genes: M744_04705

111. Copper (Cu+2) ABC transporter (periplasm)
   ATP [cytoplasm] + H2O [cytoplasm] + Cu2+ [cytoplasm] => ADP [cytoplasm] + Phosphate [cytoplasm] + H+ [cytoplasm] + Cu2+ [lysosome]
   Genes: M744_08895

112. L-serine transport via ABC system, EC 3.6.3.21
   ATP [cytoplasm] + H2O [cytoplasm] + L-Serine [extracellular] => ADP [cytoplasm] + Phosphate [cytoplasm] + H+ [cytoplasm] + L-Serine [cytoplasm]
   Genes: M744_07140 and M744_06965 and M744_05460 and M744_06970 and M744_12675

113. Inducible molybdate transport system
   ATP [cytoplasm] + H2O [cytoplasm] + Glyceollin [periplasm] => ADP [cytoplasm] + Phosphate [cytoplasm] + H+ [cytoplasm] + Glyceollin [cytoplasm]
   Genes: M744_08080 and M744_08075 and M744_08060 and M744_08085

114. Glycogen transport
   Glycogen [extracellular] => Glycogen [cytoplasm]

115. phosphate transport via ABC system (uptake, periplasm), EC 3.6.3.27, 3.A.1.7.-, 7.3.2.1
   ATP [cytoplasm] + H2O [cytoplasm] + Phosphate [periplasm] => ADP [cytoplasm] + 2 Phosphate [cytoplasm] + H+ [cytoplasm]
   Genes: M744_04035 and M744_04030 and M744_04025

Genes: M744_01360, M744_01350, M744_01345, M744_01335, M744_01340, M744_01330, M744_04715, M744_04710, M744_01355, M744_01365, M744_11265, M744_11270, M744_11770, M744_13870, M744_02980, M744_10285, M744_12695, M744_10315, M744_04470, M744_08435, M744_08440, M744_08445, M744_08450, M744_08290, M744_05150, M744_11900, M744_00325, M744_00605, M744_07140, M744_06965, M744_05460, M744_06970, M744_12675, M744_08900, M744_09900, M744_09515, M744_10750, M744_09885, M744_09890, M744_07765, M744_09895, M744_10740, M744_10745, M744_06510, M744_05170, M744_01630, M744_01625, M744_03420, M744_05920, M744_05925, M744_05915, M744_05910, M744_13795, M744_01470, M744_01475, M744_00755, M744_04905, M744_09545, M744_09555, M744_09560, M744_01780, M744_01785, M744_08895, M744_13845, M744_10030, M744_10035, M744_10040, M744_03335, M744_03330, M744_03340, M744_11255, M744_04705, M744_08080, M744_08075, M744_08060, M744_08085, M744_04035, M744_04030, M744_04025